TCA cycle III (animals) in an organism or community that the file does not name
Subsystem of filtered-Reactions.tbl (DriesClose/Validation-PaRMMoSaHN), a genome-scale metabolic model of an organism or community that the file does not name. It holds 9 reactions and 4 genes.

reaction | equation | compartment | EC | gene rule | PMID
acetyl-CoA:oxaloacetate C-acetyltransferase (thioester-hydrolysing) | H2O + Acetyl-CoA + Oxaloacetate -> H+ + CoA + Citrate | cytosol | 2.3.3.3, 2.3.3.16, 2.3.3.1, 4.1.3.7 | OCPOBL_08480 | -
citrate hydroxymutase | Citrate <-> Isocitrate | cytosol | 4.2.1.3, 4.2.1.4 | OCPOBL_09740 or OCPOBL_16570 | -
isocitrate hydro-lyase (cis-aconitate-forming) | Isocitrate <-> H2O + cis-Aconitate | cytosol | 4.2.1.3, 4.2.1.4 | OCPOBL_09740 or OCPOBL_16570 | -
citrate hydro-lyase (cis-aconitate-forming) | Citrate <-> H2O + cis-Aconitate | cytosol | 4.2.1.3, 4.2.1.4 | OCPOBL_09740 or OCPOBL_16570 | -
isocitrate hydro-lyase (cis-aconitate-forming) | D-threo-Isocitric acid <-> H2O + cis-Aconitate | cytosol | 4.2.1.3, 4.2.1.4 | OCPOBL_09740 or OCPOBL_16570 | -
isocitrate hydro-lyase (cis-aconitate-forming) | D-erythro-Isocitric acid <-> H2O + cis-Aconitate | cytosol | 4.2.1.3, 4.2.1.4 | OCPOBL_09740 or OCPOBL_16570 | -
citrate hydroxymutase | Citrate <-> D-threo-Isocitric acid | cytosol | 4.2.1.3, 4.2.1.4 | OCPOBL_09740 or OCPOBL_16570 | -
citrate hydroxymutase | Citrate <-> D-erythro-Isocitric acid | cytosol | 4.2.1.3, 4.2.1.4 | OCPOBL_09740 or OCPOBL_16570 | -
(S)-malate hydro-lyase (fumarate-forming) | L-Malate <-> H2O + Fumarate | cytosol | 4.2.1.2 | OCPOBL_10285 | -

Genes: OCPOBL_08480, OCPOBL_10285, OCPOBL_09740, OCPOBL_16570